One subsystem of Path2Models BMID000000141226, a genome-scale metabolic model of Desulfovibrio aespoeensis (strain ATCC 700646 / DSM 10631 / Aspo-2): 19 reactions and 23 genes.
The model assigns no subsystems; reactions are grouped by the KEGG pathway of their KEGG reaction, so a group may be only a fragment of its pathway. Arrows are two-way because the pipeline did not curate directions.

- sedoheptulose 7-phosphate(2-) <-> D-glycero-beta-D-manno-heptose 7-phosphate in the intracellular. D-glycero-beta-D-manno-heptose-7-phosphate aldose-ketose-isomerase (EC 5.3.1.28), encoded by Daes_0999 or Daes_1975. KEGG R05645.
- D-glycero-beta-D-manno-heptose 1,7-bisphosphate + H2O <-> D-glycero-beta-D-manno-heptose 1-phosphate + phosphate in the intracellular. D-glycero-beta-D-manno-heptose 1,7-bisphosphate 7-phosphohydrolase (EC 3.1.3.82), encoded by Daes_2283 or MetaCyc_GH9Z_2336_MONOMER. KEGG R05647.
- H(+) + D-glycero-beta-D-manno-heptose 1-phosphate + ATP <-> diphosphate(3-) + ADP-D-glycero-D-manno-heptose(2-) in the intracellular. ATP:D-glycero-beta-D-manno-heptose 1-phosphate adenylyltransferase (EC 2.7.7.70), encoded by MetaCyc_GH9Z_4_MONOMER. KEGG R05644.
- ADP-D-glycero-D-manno-heptose(2-) <-> ADP-L-glycero-beta-D-manno-heptose in the intracellular. ADP-D-glycero-D-manno-heptose 6-epimerase (EC 5.1.3.20), encoded by Daes_0814 or MetaCyc_GH9Z_824_MONOMER. KEGG R05176.
- H(+) + diphosphate(3-) + CMP-3-deoxy-D-manno-octulosonate <-> CTP(3-) + 3-deoxy-D-manno-octulosonate in the intracellular. CTP:3-deoxy-D-manno-octulosonate cytidylyltransferase (EC 2.7.7.38), encoded by Daes_2278 or MetaCyc_GH9Z_2331_MONOMER. KEGG R03351.
- phosphate + 3-deoxy-D-manno-octulosonate <-> 8-phosphonato-3-deoxy-D-manno-oct-2-ulosonate(3-) + H2O in the intracellular. 3-Deoxy-D-manno-octulosonate-8-phosphate 8-phosphohydrolase (EC 3.1.3.45), encoded by Daes_1471 or MetaCyc_GH9Z_1498_MONOMER. KEGG R03350.
- D-arabinose 5-phosphate + H2O + phosphoenolpyruvate <-> 8-phosphonato-3-deoxy-D-manno-oct-2-ulosonate(3-) + phosphate in the intracellular. phosphoenolpyruvate:D-arabinose-5-phosphate C-(1-carboxyvinyl)transferase (phosphate-hydrolysing, 2-carboxy-2-oxoethyl-forming) (EC 2.5.1.55, 4.1.2.16), encoded by Daes_1470 or MetaCyc_GH9Z_1497_MONOMER. KEGG R03254.
- H2O + UDP-3-O-[(3R)-3-hydroxytetradecanoyl]-N-acetyl-alpha-D-glucosamine <-> UDP-3-O-[(3R)-3-hydroxytetradecanoyl]-D-glucosamine(1-) + acetate in the intracellular. UDP-3-O-[(3R)-3-hydroxymyristoyl]-N-acetylglucosamine amidohydrolase (EC 3.5.1.108), encoded by Daes_1356 or MetaCyc_GH9Z_1381_MONOMER. KEGG R04587.
- UDP-2,3-bis(3-hydroxytetradecanoyl)-D-glucosamine(2-) + holo-[acyl-carrier protein] <-> (3R)-3-Hydroxytetradecanoyl-[acyl-carrier protein] + UDP-3-O-[(3R)-3-hydroxytetradecanoyl]-D-glucosamine(1-) in the intracellular. (3R)-3-hydroxymyristoyl-[acyl-carrier protein]:UDP-3-O-[(3R)-3-hydroxymyristoyl]-alpha-D-glucosamine N-acetyltransferase (EC 2.3.1.191), encoded by Daes_1401. KEGG R04550.
- UDP-3-O-[(3R)-3-hydroxytetradecanoyl]-N-acetyl-alpha-D-glucosamine + holo-[acyl-carrier protein] <-> (3R)-3-Hydroxytetradecanoyl-[acyl-carrier protein] + UDP-N-acetyl-alpha-D-glucosamine(2-) in the intracellular. (R)-3-Hydroxytetradecanoly-[acyl-carrier-protein]:UDP-N-acetyl-glucosamine 3-O-(3-hydroxytetradecanoyl)transferase (EC 2.3.1.129), encoded by Daes_1403. KEGG R04567.
- H(+) + D-glycero-alpha-D-manno-heptose 1,7-bisphosphate + ADP <-> ATP + D-glycero-alpha-D-manno-heptose 7-phosphate in the intracellular. ATP:D-glycero-alpha-D-manno-heptose 7-phosphate 1-phosphotransferase (EC 2.7.1.168), encoded by Daes_0075. KEGG R09770.
- sedoheptulose 7-phosphate(2-) <-> D-glycero-alpha-D-manno-heptose 7-phosphate in the intracellular. D-glycero-alpha-D-manno-heptose 7-phosphate aldose-ketose-isomerase (EC 5.3.1.28), encoded by Daes_0999 or Daes_1975. KEGG R09769.
- H2O + D-glycero-alpha-D-manno-heptose 1,7-bisphosphate <-> D-glycero-alpha-D-manno-heptose 1-phosphate + phosphate in the intracellular. D-glycero-alpha-D-manno-heptose 1,7-bisphosphate 7-phosphohydrolase (EC 3.1.3.83), encoded by Daes_2283. KEGG R09771.
- (KDO)2-(lauroyl)-lipid IVA + holo-[acyl-carrier protein] <-> a dodecanoyl-[acp] + (KDO)2-lipid IVA in the intracellular. R05146 (EC 2.3.1.-), no gene assigned. KEGG R05146.
- H(+) + CMP + (KDO)2-lipid IVA <-> (KDO)-lipid IVA + CMP-3-deoxy-D-manno-octulosonate in the intracellular. CMP-3-deoxy-D-manno-oct-2-ulosonate:(KDO)-lipid IVA 3-deoxy-D-manno-oct-2-ulosonate transferase (EC 2.4.99.13), encoded by Daes_2277. KEGG R05074, R06285.
- H(+) + (KDO)-lipid IVA + CMP <-> lipid IVA(4-) + CMP-3-deoxy-D-manno-octulosonate in the intracellular. CMP-3-deoxy-D-manno-oct-2-ulosonate:lipid IVA 3-deoxy-D-manno-oct-2-ulosonate transferase (EC 2.4.99.12), encoded by Daes_2277. KEGG R04658.
- H(+) + lipid IVA(4-) + ADP <-> lipid A disaccharide + ATP in the intracellular. ATP:2,3,2',3'-tetrakis(3-hydroxytetradecanoyl)-D-glucosaminyl-beta-D-1,6-glucosaminyl-alpha-phosphate 4-O'-phosphotransferase (EC 2.7.1.130), encoded by Daes_2727 or MetaCyc_GH9Z_2781_MONOMER. KEGG R04657.
- H(+) + lipid A disaccharide + UDP <-> UDP-2,3-bis(3-hydroxytetradecanoyl)-D-glucosamine(2-) + lipid X(2-) in the intracellular. UDP-2,3-bis(3-hydroxytetradecanoyl)glucosamine:2,3-bis-(3-hydroxytetradecanoyl)-alpha-D-glucosaminyl-1-phosphate 2,3-bis(3-hydroxytetradecanoyl)-glucosaminyltransferase (EC 2.4.1.182), encoded by Daes_2343 or MetaCyc_GH9Z_2396_MONOMER. KEGG R04606.
- 2 H(+) + lipid X(2-) + UMP(2-) <-> UDP-2,3-bis(3-hydroxytetradecanoyl)-D-glucosamine(2-) + H2O in the intracellular. UDP-2,3-bis[(3R)-3-hydroxymyristoyl]-alpha-D-glucosamine 2,3-bis[(3R)-3-hydroxymyristoyl]-beta-D-glucosaminyl 1-phosphate phosphohydrolase (EC 3.6.1.54), no gene assigned. KEGG R04549.

Subsystem: Lipopolysaccharide biosynthesis